Flagellar assembly - Alteromonas sp. RW2A1
KEGG pathway altr02040
Organism: Alteromonas sp. RW2A1 (Prokaryotes > Bacteria > other Gammaproteobacteria > Alteromonas)
Projected from a reference pathway through KEGG orthologs, so not all of it need apply to this organism.
Class: Cellular Processes > Cell motility

Genes:
BM528_09770: flagellar hook-basal body complex protein FliE [K02408]
BM528_09765: flagellar M-ring protein FliF [K02409]
BM528_09760: flagellar motor switch protein FliG [K02410]
BM528_09755: flagellar assembly protein FliH [K02411]
fliI (BM528_09750): (GenBank) flagellum-specific ATP synthase FliI [K02412; EC 7.4.2.8]
BM528_09745: flagellar export protein FliJ [K02413]
BM528_09740: hypothetical protein [K02414]
BM528_00360: flagellar basal body-associated protein FliL [K02415]
fliL (BM528_09735): (GenBank) flagellar basal body-associated protein FliL [K02415]
BM528_09730: flagellar motor switch protein FliM [K02416]
BM528_09725: flagellar motor switch protein FliN [K02417]
BM528_09720: flagellar biosynthetic protein FliO [K02418]
BM528_09715: flagellar biosynthetic protein FliP [K02419]
BM528_09710: flagellar export apparatus protein FliQ [K02420]
BM528_09705: flagellar biosynthetic protein FliR [K02421]
BM528_09695: flagellar biosynthesis protein FlhA [K02400]
BM528_09700: flagellar biosynthesis protein FlhB [K02401]
BM528_10005: flagella basal body P-ring formation protein FlgA [K02386]
BM528_09990: flagellar basal-body rod protein FlgB [K02387]
BM528_09985: flagellar basal body rod protein FlgC [K02388]
BM528_09980: flagellar biosynthesis protein FlgD [K02389]
BM528_09975: flagellar hook protein FlgE [K02390]
BM528_09970: flagellar basal-body rod protein FlgF [K02391]
BM528_09965: flagellar basal-body rod protein FlgG [K02392]
BM528_09960: flagellar basal body L-ring protein [K02393]
BM528_09955: flagellar biosynthesis protein FlgI [K02394]
BM528_09950: flagellar rod assembly protein/muramidase FlgJ [K02395]
BM528_09945: flagellar hook-associated protein FlgK [K02396]
BM528_09940: flagellar hook-associated protein 3 [K02397]
BM528_10020: flagellar biosynthesis protein FlgP [K09860]
BM528_16040: flagellar protein MotX [K21217]
BM528_08630: hypothetical protein [K21218]
BM528_09790: flagellin [K02406]
BM528_09920: flagellin [K02406]
BM528_09925: flagellin [K02406]
BM528_09930: flagellin [K02406]
BM528_09910: flagellar hook protein [K02407]
BM528_09905: flagellar export chaperone FliS [K02422]
BM528_12200: flagellar motor protein PomA [K02556]
motB (BM528_12195): (GenBank) flagellar motor protein MotB [K02557]
BM528_10010: flagellar biosynthesis anti-sigma factor FlgM [K02398]
BM528_10015: flagellar biosynthesis protein FlgN [K02399]
BM528_03265: RNA polymerase sigma factor RpoD [K03086]
BM528_09785: sigma-54-dependent Fis family transcriptional regulator [K10941]
BM528_09290: transcriptional regulator [K02403]
BM528_09285: transcriptional regulator [K02402]
BM528_03730: RNA polymerase factor sigma-54 [K03092]
BM528_09775: sigma-54-dependent Fis family transcriptional regulator [K10943]
BM528_09680: RNA polymerase sigma factor FliA [K02405]
